A KEGG organism pathway
Organism: Bifidobacterium animalis subsp. lactis CNCM I-2494 (Prokaryotes > Bacteria > Actinomycetota > Bifidobacterium)
Genes are placed on KEGG's reference pathway by orthology. The organism may not use every step.
Only part of this genome's gene assignments is listed here.

Reactions
* L-Selenocysteine => L-Alanine + Hydrogen selenide. L-Selenocysteine + Reduced acceptor <=> Hydrogen selenide + L-Alanine + Acceptor (R03599, EC 4.4.1.16). Catalysed by cysteine desulfurase / selenocysteine lyase: BALAC2494_01310.
* L-Selenocysteine => L-Selenocystathionine. O-Phosphorylhomoserine + L-Selenocysteine <=> L-Selenocystathionine + Orthophosphate (R04944, EC 2.5.1.48). Catalysed by cystathionine gamma-synthase: BALAC2494_00564.
* L-Selenocystathionine => Selenohomocysteine. L-Selenocystathionine + H2O <=> Selenohomocysteine + Ammonia + Pyruvate (R04941, EC 4.4.1.13). Catalysed by cysteine-S-conjugate beta-lyase: BALAC2494_00681; cysteine-S-conjugate beta-lyase: BALAC2494_00170, BALAC2494_00704.
* Selenohomocysteine => L-Selenomethionine. Selenohomocysteine + 5-Methyltetrahydropteroyltri-L-glutamate <=> L-Selenomethionine + Tetrahydropteroyltri-L-glutamate (R09365, EC 2.1.1.14). Catalysed by 5-methyltetrahydropteroyltriglutamate--homocysteine methyltransferase: BALAC2494_00248.
* L-Selenomethionine => Selenomethionyl-tRNA(Met). ATP + L-Selenomethionine + tRNA(Met) <=> AMP + Diphosphate + Selenomethionyl-tRNA(Met) (R04773, EC 6.1.1.10). Catalysed by methionyl-tRNA synthetase: BALAC2494_02076.
* L-Selenocysteine => L-Selenocystathionine. O-Succinyl-L-homoserine + L-Selenocysteine <=> L-Selenocystathionine + Succinate (R04946, EC 2.5.1.48). Catalysed by cystathionine gamma-synthase: BALAC2494_00564.
* Selenite => Hydrogen selenide. Hydrogen selenide + 3 NADP+ + 3 H2O <=> Selenite + 3 NADPH + 5 H+ (R03596, EC 1.8.1.9). Catalysed by thioredoxin reductase (NADPH): BALAC2494_00265.
* Methylselenic acid => Methaneselenol. 2 NADPH + 2 H+ + Methylselenic acid <=> 2 NADP+ + 2 H2O + Methaneselenol (R09372, EC 1.8.1.9). Catalysed by thioredoxin reductase (NADPH): BALAC2494_00265.

Name of this pathway: Selenocompound metabolism - Bifidobacterium animalis subsp. lactis CNCM I-2494
KEGG pathway bnm00450
Class: Metabolism > Metabolism of other amino acids
